# Cardiolipin Biosynthesis CL(22:5(7Z,10Z,13Z,16Z,19Z)/18:1(11Z)/22:5(7Z,10Z,13Z,16Z,19Z)/20:4(5Z,8Z,11Z,14Z)) (SMP0072500, PW073516)

Organism: Mus musculus
Category: Metabolic

## Summary
Cardiolipin (CL) is an important component of the inner mitochondrial membrane where it constitutes about 20% of the total lipid composition. It is essential for the optimal function of numerous enzymes that are involved in mitochondrial energy metabolism (Wikipedia). Cardiolipin biosynthesis occurs mainly in the mitochondria, but there also exists an alternative synthesis route for CDP-diacylglycerol that takes place in the endoplasmic reticulum. This second route may supplement this pathway. All membrane-localized enzymes are coloured dark green in the image. First, dihydroxyacetone phosphate (or glycerone phosphate) from glycolysis is used by the cytosolic enzyme glycerol-3-phosphate dehydrogenase [NAD(+)] to synthesize sn-glycerol 3-phosphate. Second, the mitochondrial outer membrane enzyme glycerol-3-phosphate acyltransferase esterifies an acyl-group to the sn-1 position of sn-glycerol 3-phosphate to form 1-acyl-sn-glycerol 3-phosphate (lysophosphatidic acid or LPA). Third, the enzyme 1-acyl-sn-glycerol-3-phosphate acyltransferase converts LPA into phosphatidic acid (PA or 1,2-diacyl-sn-glycerol 3-phosphate) by esterifying an acyl-group to the sn-2 position of the glycerol backbone. PA is then transferred to the inner mitochondrial membrane to continue cardiolipin synthesis. Fourth, magnesium-dependent phosphatidate cytidylyltransferase catalyzes the conversion of PA into CDP-diacylglycerol. Fifth, CDP-diacylglycerol--glycerol-3-phosphate 3-phosphatidyltransferase synthesizes phosphatidylglycerophosphate (PGP). Sixth, phosphatidylglycerophosphatase and protein-tyrosine phosphatase dephosphorylates PGP to form phosphatidylglycerol (PG). Last, cardiolipin synthase catalyzes the synthesis of cardiolipin by transferring a phosphatidyl group from a second CDP-diacylglycerol to PG. It requires a divalent metal cation cofactor.

## Reactions
1. NADH + Dihydroxyacetone phosphate + Hydrogen Ion => NAD + Glycerol 3-phosphate; catalyst: Glycerol-3-phosphate dehydrogenase [NAD(+)], cytoplasmic (Gpd1)
2. Clupanodonoyl-CoA + Glycerol 3-phosphate => Coenzyme A + LPA(22:5(7Z,10Z,13Z,16Z,19Z)/0:0); catalyst: Glycerol-3-phosphate acyltransferase 1, mitochondrial (Gpam)
3. LPA(22:5(7Z,10Z,13Z,16Z,19Z)/0:0) + cis-Vaccenoyl-CoA => Coenzyme A + PA(22:5(7Z,10Z,13Z,16Z,19Z)/18:1(11Z)); catalyst: 1-acyl-sn-glycerol-3-phosphate acyltransferase epsilon (Agpat5)
4. Transport: PA(22:5(7Z,10Z,13Z,16Z,19Z)/18:1(11Z)) [Mitochondrial Outer Membrane] => PA(22:5(7Z,10Z,13Z,16Z,19Z)/18:1(11Z)) [Mitochondrial Inner Membrane]
5. Cytidine triphosphate + PA(22:5(7Z,10Z,13Z,16Z,19Z)/18:1(11Z)) => CDP-DG(22:5(7Z,10Z,13Z,16Z,19Z)/18:1(11Z)) + Pyrophosphate; catalyst: Phosphatidate cytidylyltransferase 2 (Cds2); EC 2.7.7.41
6. CDP-DG(22:5(7Z,10Z,13Z,16Z,19Z)/18:1(11Z)) + Glycerol 3-phosphate => Cytidine monophosphate + PGP(22:5(7Z,10Z,13Z,16Z,19Z)/18:1(11Z)); catalyst: CDP-diacylglycerol--glycerol-3-phosphate 3-phosphatidyltransferase, mitochondrial (Pgs1); EC 2.7.8.5
7. PGP(22:5(7Z,10Z,13Z,16Z,19Z)/18:1(11Z)) + Water => PG(22:5(7Z,10Z,13Z,16Z,19Z)/18:1(11Z)) + Phosphate; catalyst: Phosphatidylglycerophosphatase and protein-tyrosine phosphatase 1 (Ptpmt1)
8. CDP-DG(22:5(7Z,10Z,13Z,16Z,19Z)/20:4(5Z,8Z,11Z,14Z)) + PG(22:5(7Z,10Z,13Z,16Z,19Z)/18:1(11Z)) => Cytidine monophosphate + CL(22:5(7Z,10Z,13Z,16Z,19Z)/18:1(11Z)/22:5(7Z,10Z,13Z,16Z,19Z)/20:4(5Z,8Z,11Z,14Z)); catalyst: Cardiolipin synthase (CMP-forming) (Crls1)

## Linked pathways
Glycolysis via Dihydroxyacetone phosphate

## Proteins
Glycerol-3-phosphate acyltransferase 1, mitochondrial (Gpam, Q61586); Phosphatidylglycerophosphatase and protein-tyrosine phosphatase 1 (Ptpmt1, Q66GT5); CDP-diacylglycerol--glycerol-3-phosphate 3-phosphatidyltransferase, mitochondrial (Pgs1, Q8BHF7); Phosphatidate cytidylyltransferase 2 (Cds2, Q99L43); 1-acyl-sn-glycerol-3-phosphate acyltransferase epsilon (Agpat5, Q9D1E8); Cardiolipin synthase (CMP-forming) (Crls1, Q80ZM8); Glycerol-3-phosphate dehydrogenase [NAD(+)], cytoplasmic (Gpd1, P13707)

## Metabolites
CDP-DG(22:5(7Z,10Z,13Z,16Z,19Z)/18:1(11Z)); CDP-DG(22:5(7Z,10Z,13Z,16Z,19Z)/20:4(5Z,8Z,11Z,14Z)); CL(22:5(7Z,10Z,13Z,16Z,19Z)/18:1(11Z)/22:5(7Z,10Z,13Z,16Z,19Z)/20:4(5Z,8Z,11Z,14Z)); Clupanodonoyl-CoA; Coenzyme A; Cytidine monophosphate; Cytidine triphosphate; Dihydroxyacetone phosphate; Glycerol 3-phosphate; Hydrogen Ion; LPA(22:5(7Z,10Z,13Z,16Z,19Z)/0:0); NAD; NADH; PA(22:5(7Z,10Z,13Z,16Z,19Z)/18:1(11Z)); PG(22:5(7Z,10Z,13Z,16Z,19Z)/18:1(11Z)); PGP(22:5(7Z,10Z,13Z,16Z,19Z)/18:1(11Z)); Phosphate; Pyrophosphate; Water; cis-Vaccenoyl-CoA